One subsystem of Lactobacillus algidus DSM 15638 (Tjmoutinho/Lactobacillus), a genome-scale metabolic model of Dellaglioa algida: 7 reactions and 7 genes.
The model file names no subsystems; reactions are grouped by the subsystem or pathway that their identifiers have in BiGG, VMH, KEGG or MetaCyc, so a group may be only a fragment of its pathway.

1. ATP:thiamine diphosphotransferase, EC 2.7.6.2
   ATP + Thiamin <=> AMP + TPP + H+  (cytosol)
   Genes: 1423719_._4_._peg_._133

2. ATP:thiamin-phosphate phosphotransferase, EC 2.7.4.16
   ATP + H+ + Thiamine phosphate <=> ADP + TPP  (cytosol)
   Genes: 1423719_._4_._peg_._170

3. Thiamin hydrolase, EC 3.5.99.2
   H2O + Thiamin => H+ + Toxopyrimidine + 4-Methyl-5--2-hydroxyethyl-thiazole  (cytosol)
   Genes: 1423719_._4_._peg_._58 or 1423719_._4_._peg_._680

4. ATP:4-amino-5-hydroxymethyl-2-methylpyrimidine 5-phosphotransferase, EC 2.7.1.49
   ATP + Toxopyrimidine <=> ADP + H+ + 4-Amino-5-phosphomethyl-2-methylpyrimidine  (cytosol)
   Genes: 1423719_._4_._peg_._1234

5. ATP:4-amino-2-methyl-5-phosphomethylpyrimidine phosphotransferase, EC 2.7.4.7
   ATP + H+ + 4-Amino-5-phosphomethyl-2-methylpyrimidine <=> ADP + 4-Amino-2-methyl-5-diphosphomethylpyrimidine  (cytosol)
   Genes: 1423719_._4_._peg_._1234

6. 2-methyl-4-amino-5-hydroxymethylpyrimidine-diphosphate:4-methyl-5-(2-phosphoethyl)-thiazole 2-methyl-4-aminopyridine-5-methenyltransferase, EC 2.5.1.3
   4-Methyl-5--2-phosphoethyl-thiazole + 4-Amino-2-methyl-5-diphosphomethylpyrimidine <=> PPi + Thiamine phosphate  (cytosol)
   Genes: 1423719_._4_._peg_._1233

7. ATP:4-methyl-5-(2-hydroxyethyl)-thiazole 2-phosphotransferase, EC 2.7.1.50
   ATP + 4-Methyl-5--2-hydroxyethyl-thiazole <=> ADP + H+ + 4-Methyl-5--2-phosphoethyl-thiazole  (cytosol)
   Genes: 1423719_._4_._peg_._1235

Genes: 1423719_._4_._peg_._1233, 1423719_._4_._peg_._1234, 1423719_._4_._peg_._133, 1423719_._4_._peg_._58, 1423719_._4_._peg_._680, 1423719_._4_._peg_._1235, 1423719_._4_._peg_._170

Subsystem: Thiamine metabolism